L-leucine degradation V (oxidative Stickland reaction) in an organism or community that the file does not name
Subsystem of MAGs_co_8030 (ParkinsonLab/ChickenGIT_modeling), a genome-scale metabolic model of an organism or community that the file does not name. It holds 4 reactions and 3 genes.

1. L-Leucine:2-oxoglutarate aminotransferase, EC 2.6.1.42
   2-Oxoglutarate + L-Leucine <-> L-Glutamate + 4MOP  (cytosol)
   Genes: MAGs_co_8030_fna9_3341_4225

2. L-Valine:2-oxoglutarate aminotransferase, EC 2.6.1.42
   2-Oxoglutarate + L-Valine <-> L-Glutamate + 3-Methyl-2-oxobutanoate  (cytosol)
   Genes: MAGs_co_8030_fna9_3341_4225

3. L-Isoleucine:2-oxoglutarate aminotransferase, EC 2.6.1.42
   2-Oxoglutarate + L-Isoleucine <-> L-Glutamate + 3MOP  (cytosol)
   Genes: MAGs_co_8030_fna9_3341_4225

4. 2-oxobutanoate:ferredoxin 2-oxidoreductase (CoA-propionylating), EC 1.2.7.7
   CoA + 2-Oxobutyrate + 2 Oxidizedferredoxin -> CO2 + H+ + Propionyl-CoA + 2 Reducedferredoxin  (cytosol)
   Genes: MAGs_co_8030_fna26_10017_11063 or MAGs_co_8030_fna29_12301_11186